Chlorocyclohexane and chlorobenzene degradation in Campylobacter fetus subsp. testudinum
Subsystem of 1507806.50 (emmamglass/PATHGENN), a genome-scale metabolic model of Campylobacter fetus subsp. testudinum. It holds 5 reactions and 1 gene.
The model file names no subsystems; reactions are grouped by the subsystem or pathway that their identifiers have in BiGG, VMH, KEGG or MetaCyc, so a group may be only a fragment of its pathway.
Identifiers like xba:C7S18_18470 are KEGG genes, often of other species, which seem to stand in for this genome's matching genes.

- trans-4-Carboxymethylenebut-2-en-4-olide + H2O <=> Maleylacetate + H+ in the cytosol. 4-carboxymethylenebut-2-en-4-olide lactonohydrolase (EC 3.1.1.45), encoded by xba:C7S18_18470.
- 4-Carboxymethylenebut-2-en-4-olide + H2O <=> H+ + Maleylacetate in the cytosol. 4-Carboxymethylenebut-2-en-4-olide lactonohydrolase (EC 3.1.1.45), encoded by xba:C7S18_18470.
- 2,5-Dichloro-carboxymethylenebut-2-en-4-olide + H2O => 2,5-Dichloro-4-oxohex-2-enedioate + H+ in the cytosol. 4-carboxymethylenebut-2-en-4-olide lactonohydrolase (EC 3.1.1.45), encoded by xba:C7S18_18470.
- 2,3,5-Trichlorodienelactone + H2O => 2,3,5-Trichloromaleylacetate + H+ in the cytosol. 2,3,5-trichlorodienelactone lactonohydrolase (EC 3.1.1.45), encoded by xba:C7S18_18470.
- Protoanemonin + H2O <=> cis-Acetylacrylate + H+ in the cytosol. Protoanemonin lactonohydrolase (EC 3.1.1.45), encoded by xba:C7S18_18470.